Biotin metabolism in Xanthomonas campestris pv. raphani 756C
Subsystem of Path2Models BMID000000142645, a genome-scale metabolic model of Xanthomonas campestris pv. raphani 756C. It holds 15 reactions and 16 genes.
The model assigns no subsystems; reactions are grouped by the KEGG pathway of their KEGG reaction, so a group may be only a fragment of its pathway. Arrows are two-way because the pipeline did not curate directions.

reaction | equation | compartment | EC | gene rule | PMID
Biotinyl-5'-AMP:apo-[carboxylase] ligase (AMP-forming) | H(+) + AMP + Holo-[carboxylase] ⇌ biotinyl-5'-AMP + Apo-[carboxylase] | intracellular | 6.3.4.10, 6.3.4.11, 6.3.4.15, 6.3.4.9 | XCR_0337 | -
biotin:CoA ligase (AMP-forming) | H(+) + ATP + biotin ⇌ diphosphate(3-) + biotinyl-5'-AMP | intracellular | 6.2.1.11, 6.3.4.10, 6.3.4.11, 6.3.4.15, 6.3.4.9 | XCR_0337 | -
7,8-Diaminononanoate:carbon-dioxide cyclo-ligase | 3 H(+) + dethiobiotin(1-) + ADP + phosphate ⇌ 7,8-diaminononanoate cation + CO(2) + ATP | intracellular | 6.3.3.3 | XCR_0739 | -
6-Carboxyhexanoyl-CoA:L-alanine C-carboxyhexanoyltransferase (decarboxylating) | H(+) + L-alanine zwitterion + pimeloyl-CoA(5-) ⇌ 8-amino-7-oxononanoic acid zwitterion + CoA + CO(2) | intracellular | 2.3.1.47 | XCR_4125 | -
S-Adenosyl-L-methionine:8-amino-7-oxononanoate aminotransferase | 8-amino-7-oxononanoic acid zwitterion + S-adenosyl-L-methionine ⇌ 7,8-diaminononanoate cation + S-adenosyl-4-methylthio-2-oxobutanoate | intracellular | 2.6.1.62 | XCR_3263 | -
RXN-11484.c | 8-amino-7-oxononanoic acid zwitterion + CO(2) + holo-[acyl-carrier protein] ⇌ Pimelyl-[acyl-carrier protein] + L-alanine zwitterion | intracellular | 2.3.1.47 | XCR_4125 | -
pimelyl-[acyl-carrier protein] methyl ester hydrolase | Pimelyl-[acyl-carrier protein] + methanol ⇌ Pimelyl-[acyl-carrier protein] methyl ester + H2O | intracellular | 3.1.1.85 | XCR_4127 | -
glutaryl-[acp]-methyl-ester:malonyl-[acyl-carrier protein] C-acyltransferase (decarboxylating) | CO(2) + holo-[acyl-carrier protein] + 3-Ketopimeloyl-[acp] methyl ester ⇌ carboxyacetyl-[acyl-carrier protein] + Glutaryl-[acp] methyl ester | intracellular | 2.3.1.179, 2.3.1.41 | XCR_0265 or XCR_0732 or XCR_1220 | -
S-adenosyl-L-methionine:malonyl-CoA O-methyltransferase | H(+) + S-adenosyl-L-homocysteine + Malonyl-[acp] methyl ester ⇌ S-adenosyl-L-methionine + carboxyacetyl-[acyl-carrier protein] | intracellular | 2.1.1.197 | XCR_1914 or XCR_4131 | -
dethiobiotin:sulfur sulfurtransferase | 2 H(+) + dethiobiotin(1-) + 2 S-adenosyl-L-methionine + 2 e(-) + a sulfur acceptor ⇌ biotin + 2 5'-deoxyadenosine + 2 L-methionine zwitterion | intracellular | 2.8.1.6 | XCR_4124 | -
malonyl-[acyl-carrier protein]-methyl-ester:malonyl-[acyl-carrier protein] C-acyltransferase | CO(2) + holo-[acyl-carrier protein] + 3-Ketoglutaryl-[acp] methyl ester ⇌ carboxyacetyl-[acyl-carrier protein] + Malonyl-[acp] methyl ester | intracellular | 2.3.1.179, 2.3.1.41 | XCR_0265 or XCR_0732 or XCR_1220 | -
3-hydroxyglutaryl-[acp]-methyl-ester:NADP+ oxidoreductase | H(+) + NADPH + 3-Ketoglutaryl-[acp] methyl ester ⇌ NADP(+) + 3-Hydroxyglutaryl-[acp] methyl ester | intracellular | 1.1.1.100 | XCR_0260 or XCR_1218 or XCR_4096 or XCR_4130 | -
3-hydroxyglutaryl-[acp]-methyl-ester hydro-lyase | H2O + Enoylglutaryl-[acp] methyl ester ⇌ 3-Hydroxyglutaryl-[acp] methyl ester | intracellular | 4.2.1.59 | XCR_1629 | -
3-hydroxypimeloyl-[acp]-methyl-ester:NADP+ oxidoreductase | H(+) + NADPH + 3-Ketopimeloyl-[acp] methyl ester ⇌ NADP(+) + 3-Hydroxypimeloyl-[acp] methyl ester | intracellular | 1.1.1.100 | XCR_0260 or XCR_1218 or XCR_4096 or XCR_4130 | -
3-hydroxypimeloyl-[acp]-methyl-ester hydro-lyase | H2O + Enoylpimeloyl-[acp] methyl ester ⇌ 3-Hydroxypimeloyl-[acp] methyl ester | intracellular | 4.2.1.59 | XCR_1629 | -